One subsystem of gapfilled_cpd00220_c0 (C-CoMP-STC/GEM-mit1002), a genome-scale metabolic model of an organism or community that the file does not name: 10 reactions and 7 genes.
The model file names no subsystems; reactions are grouped by the subsystem or pathway that their identifiers have in BiGG, VMH, KEGG or MetaCyc, so a group may be only a fragment of its pathway.

1. rxn41452_c0, EC 2.1.1.197
   S-Adenosyl-L-methionine + Malonyl-acyl-carrierprotein- <-> S-Adenosyl-homocysteine + Malonyl-acp-methyl-ester  (cytosol)
   Genes: 1337

2. 3-oxo-glutaryl-[acp] methyl ester synthase
   Malonyl-acyl-carrierprotein- + Malonyl-acp-methyl-ester <-> CO2 + ACP + 3-Ketoglutaryl-ACP-methyl-ester  (cytosol)
   Genes: 2453 or 1666

3. 3-oxo-glutaryl-[acp] methyl ester reductase, EC 1.1.1.100
   NADPH + H+ + 3-Ketoglutaryl-ACP-methyl-ester <-> NADP + 3-Hydroxyglutaryl-ACP-methyl-ester  (cytosol)
   Genes: 1664

4. RXN-11477, EC 4.2.1.59
   3-Hydroxyglutaryl-ACP-methyl-ester -> H2O + Enoylglutaryl-ACP-methyl-esters  (cytosol)
   Genes: 988

5. RXN-11478, EC 1.3.1.10
   NADPH + H+ + Enoylglutaryl-ACP-methyl-esters <-> NADP + Glutaryl-ACP-methyl-esters  (cytosol)
   Genes: 3377

6. RXN-11479, EC 2.3.1.41
   Malonyl-acyl-carrierprotein- + Glutaryl-ACP-methyl-esters -> CO2 + ACP + 3-Ketopimeloyl-ACP-methyl-esters  (cytosol)
   Genes: 2453

7. 3-oxo-pimeloyl-[acp] methyl ester reductase, EC 1.1.1.100
   NADPH + H+ + 3-Ketopimeloyl-ACP-methyl-esters <-> NADP + 3-hydroxypimeloyl-ACP-methyl-esters  (cytosol)
   Genes: 1664

8. RXN-11481, EC 4.2.1.59
   3-hydroxypimeloyl-ACP-methyl-esters -> H2O + Enoylpimeloyl-ACP-methyl-esters  (cytosol)
   Genes: 988

9. RXN-11482, EC 1.3.1.10
   NADPH + H+ + Enoylpimeloyl-ACP-methyl-esters <-> NADP + O-[S-(6-methoxycarbonylhexanoyl)pantetheine-4'-phosphoryl]-L-serine(1-) residue  (cytosol)
   Genes: 3377

10. biotin synthase, EC 2.8.1.6
   2 S-Adenosyl-L-methionine + L-Cysteine + Dethiobiotin -> L-Alanine + 2 L-Methionine + BIOT + 2 5'-Deoxyadenosine  (cytosol)
   Genes: 1335

Subsystem: biotin biosynthesis I